Beta-alanine metabolism in Staphylococcus aureus M0633
Subsystem of AGORA2 Staphylococcus aureus M0633, a genome-scale metabolic model of Staphylococcus aureus M0633, version 2.01. It holds 4 reactions and 3 genes.

reaction | equation | compartment | EC | gene rule | PMID
Aminobutyraldehyde Dehydrogenase | 4-Aminobutanal + H2O + NAD+ -> 4-Aminobutanoate + 2 H+ + NADH | cytosol | 1.2.1.-, 1.2.1.19, 1.2.1.3 | UIQ_RS14735 or UIQ_RS13700 | -
4-Aminobutyraldehyde:nad[c]+ oxidoreductase | 4-Aminobutanal + H2O + NADP+ <-> 4-Aminobutanoate + 2 H+ + NADPH | cytosol | 1.2.1.3 | UIQ_RS13700 or UIQ_RS14735 | -
Aspartate 1-Decarboxylase | L-aspartate + H+ -> beta-alanine + CO2 | cytosol | 4.1.1.11, 4.1.1.15 | 1158539.3.2607.peg | -
Beta-Aminopropion Aldehyde:NAD+ Oxidoreductase | beta-Aminopropion aldehyde + H2O + NAD+ -> beta-alanine + 2 H+ + NADH | cytosol | - | UIQ_RS14735 or UIQ_RS13700 | -

Genes: UIQ_RS14735, UIQ_RS13700, 1158539.3.2607.peg